# Cardiolipin Biosynthesis CL(20:5(5Z,8Z,11Z,14Z,17Z)/18:2(9Z,12Z)/20:4(5Z,8Z,11Z,14Z)/20:3(11Z,14Z,17Z)) (SMP0704820)

Organism: Rattus norvegicus
Category: Metabolite Pathway / Metabolic

## Summary
Cardiolipin (CL) is an important component of the inner mitochondrial membrane where it constitutes about 20% of the total lipid composition. It is essential for the optimal function of numerous enzymes that are involved in mitochondrial energy metabolism (Wikipedia). Cardiolipin biosynthesis occurs mainly in the mitochondria, but there also exists an alternative synthesis route for CDP-diacylglycerol that takes place in the endoplasmic reticulum. This second route may supplement this pathway. All membrane-localized enzymes are coloured dark green in the image. First, dihydroxyacetone phosphate (or glycerone phosphate) from glycolysis is used by the cytosolic enzyme glycerol-3-phosphate dehydrogenase [NAD(+)] to synthesize sn-glycerol 3-phosphate. Second, the mitochondrial outer membrane enzyme glycerol-3-phosphate acyltransferase esterifies an acyl-group to the sn-1 position of sn-glycerol 3-phosphate to form 1-acyl-sn-glycerol 3-phosphate (lysophosphatidic acid or LPA). Third, the enzyme 1-acyl-sn-glycerol-3-phosphate acyltransferase converts LPA into phosphatidic acid (PA or 1,2-diacyl-sn-glycerol 3-phosphate) by esterifying an acyl-group to the sn-2 position of the glycerol backbone. PA is then transferred to the inner mitochondrial membrane to continue cardiolipin synthesis. Fourth, magnesium-dependent phosphatidate cytidylyltransferase catalyzes the conversion of PA into CDP-diacylglycerol. Fifth, CDP-diacylglycerol--glycerol-3-phosphate 3-phosphatidyltransferase synthesizes phosphatidylglycerophosphate (PGP). Sixth, phosphatidylglycerophosphatase and protein-tyrosine phosphatase dephosphorylates PGP to form phosphatidylglycerol (PG). Last, cardiolipin synthase catalyzes the synthesis of cardiolipin by transferring a phosphatidyl group from a second CDP-diacylglycerol to PG. It requires a divalent metal cation cofactor.

## References
PMID 15057822, PMID 22673903, PMID 15489334, PMID 15632090